Path2Models BMID000000141191: Terpenoid backbone biosynthesis
Organism: Acidaminococcus fermentans (strain ATCC 25085 / DSM 20731 / VR4)
18 reactions and 26 genes.
The model assigns no subsystems; reactions are grouped by the KEGG pathway of their KEGG reaction, so a group may be only a fragment of its pathway. Arrows are two-way because the pipeline did not curate directions.

1. Acetyl-CoA:acetyl-CoA C-acetyltransferase (MNXR341_i), EC 2.3.1.16, 2.3.1.9
   CoA + acetoacetyl-CoA(4-) <-> 2 acetyl-CoA(4-)  (intracellular)
   Genes: ACFER_RS01975 [Acfer_0375] or ACFER_RS07525 [Acfer_1478]
   KEGG R00238

2. 1-Deoxy-D-xylulose-5-phosphate pyruvate-lyase (carboxylating) (MNXR1819_i), EC 2.2.1.7
   H(+) + pyruvate + D-glyceraldehyde 3-phosphate <-> CO(2) + 1-deoxy-D-xylulose 5-phosphate(2-)  (intracellular)
   Genes: dxs [Acfer_0851] or ACFER_RS08000 [Acfer_1570] or MetaCyc_GHUL_902_MONOMER or MetaCyc_GHUL_1633_MONOMER
   KEGG R05636

3. 1-Deoxy-D-xylulose-5-phosphate isomeroreductase (MNXR1818_i), EC 1.1.1.267
   H(+) + NADPH + 1-deoxy-D-xylulose 5-phosphate(2-) <-> 2-C-methyl-D-erythritol 4-phosphate(2-) + NADP(+)  (intracellular)
   Genes: ACFER_RS06995 [Acfer_1375] or MetaCyc_GHUL_1430_MONOMER
   KEGG R05688

4. CTP: 2-C-Methyl-D-erythritol 4-phosphate cytidylyltransferase (MNXR3483_i), EC 2.7.7.60
   H(+) + diphosphate(3-) + 4-CDP-2-C-methyl-D-erythritol(2-) <-> H(+) + 2-C-methyl-D-erythritol 4-phosphate(2-) + CTP(3-)  (intracellular)
   Genes: ispD [Acfer_0719] or ACFER_RS03920 [Acfer_0744] or MetaCyc_GHUL_792_MONOMER
   KEGG R05633

5. dimethyallyl diphosphate:NADP+ oxidoreductase (MNXR57608_i), EC 1.17.1.2
   Dimethylallyl diphosphate + H2O + NADP(+) <-> H(+) + NADPH + 1-hydroxy-2-methyl-2-(E)-butenyl 4-diphosphate  (intracellular)
   Genes: ACFER_RS06320 [Acfer_1239] or MetaCyc_GHUL_1294_MONOMER
   KEGG R07219

6. (E)-4-hydroxy-3-methylbut-2-en-1-yl-diphosphate:oxidized ferredoxin oxidoreductase (hydrating) (MNXR57061_i), EC 1.17.7.1
   H(+) + 2-C-methyl-D-erythritol 2,4-cyclic diphosphate(2-) + 2 reduced ferredoxin <-> 2 oxidized ferredoxin + H2O + 1-hydroxy-2-methyl-2-(E)-butenyl 4-diphosphate  (intracellular)
   Genes: ispG [Acfer_1373] or MetaCyc_GHUL_1428_MONOMER
   KEGG R08689

7. R08210 (MNXR55241_i), EC 1.17.1.2
   Dimethylallyl diphosphate + H2O + NAD(+) <-> H(+) + NADH(2-) + 1-hydroxy-2-methyl-2-(E)-butenyl 4-diphosphate  (intracellular)
   Genes: ACFER_RS06320 [Acfer_1239]
   KEGG R08210

8. isopentenyl-diphosphate:NAD(P)+ oxidoreductase (MNXR57060_i), EC 1.17.1.2
   H2O + NADP(+) + Isopentenyl diphosphate <-> H(+) + NADPH + 1-hydroxy-2-methyl-2-(E)-butenyl 4-diphosphate  (intracellular)
   Genes: ACFER_RS06320 [Acfer_1239] or MetaCyc_GHUL_1294_MONOMER
   KEGG R05884

9. isopentenyl-diphosphate:NAD+ oxidoreductase (MNXR55660_i), EC 1.17.1.2
   H2O + NAD(+) + Isopentenyl diphosphate <-> H(+) + NADH(2-) + 1-hydroxy-2-methyl-2-(E)-butenyl 4-diphosphate  (intracellular)
   Genes: ACFER_RS06320 [Acfer_1239]
   KEGG R08209

10. ATP:4-(Cytidine 5'-diphospho)-2-C-methyl-D-erythritol 2-phosphotransferase (MNXR1102_i), EC 2.7.1.148
   H(+) + 4-CDP-2-C-methyl-D-erythritol 2-phosphate + ADP <-> 4-CDP-2-C-methyl-D-erythritol(2-) + ATP  (intracellular)
   Genes: ispE [Acfer_1450] or MetaCyc_GHUL_1507_MONOMER
   KEGG R05634

11. 2-Phospho-4-(cytidine 5'-diphospho)-2-C-methyl-D-erythritol CMP-lyase (cyclizing) (MNXR3474_i), EC 4.6.1.12
   4-CDP-2-C-methyl-D-erythritol 2-phosphate <-> 2-C-methyl-D-erythritol 2,4-cyclic diphosphate(2-) + CMP  (intracellular)
   Genes: ispD [Acfer_0719] or MetaCyc_GHUL_763_MONOMER
   KEGG R05637

12. Isopentenyl-diphosphate delta3-delta2-isomerase (MNXR55657_i), EC 5.3.3.2
   Dimethylallyl diphosphate <-> Isopentenyl diphosphate  (intracellular)
   Genes: fni [Acfer_1238] or MetaCyc_GHUL_1293_MONOMER
   KEGG R01123

13. GPPSYN-RXN (MNXR55238_i), EC 2.5.1.1, 2.5.1.10, 2.5.1.29
   Dimethylallyl diphosphate + Isopentenyl diphosphate <-> Geranyl diphosphate + diphosphate(3-)  (intracellular)
   Genes: ACFER_RS04460 [Acfer_0850]
   KEGG R01658

14. Geranyl-diphosphate:isopentenyl-diphosphate geranyltrans-transferase (MNXR55607_i), EC 2.5.1.1, 2.5.1.10, 2.5.1.29
   Geranyl diphosphate + Isopentenyl diphosphate <-> diphosphate(3-) + Farnesyl diphosphate  (intracellular)
   Genes: ACFER_RS04460 [Acfer_0850]
   KEGG R02003

15. (2E,6E)-farnesyl-diphosphate:isopentenyl-diphosphate cistransferase (adding 8 isopentenyl units) (MNXR55990_i), EC 2.5.1.31
   Farnesyl diphosphate + 8 Isopentenyl diphosphate <-> 8 diphosphate(3-) + Undecaprenyl diphosphate  (intracellular)
   Genes: ACFER_RS07005 [Acfer_1377] or MetaCyc_GHUL_1432_MONOMER
   KEGG R06447

16. trans,trans-Farnesyl-diphosphate:isopentenyl-diphosphate farnesyltranstransferase (MNXR55435_i), EC 2.5.1.29
   Farnesyl diphosphate + Isopentenyl diphosphate <-> diphosphate(3-) + Geranylgeranyl diphosphate  (intracellular)
   Genes: ACFER_RS04460 [Acfer_0850]
   KEGG R02061

17. (2E,6E)-farnesyl-diphosphate:isopentenyl-diphosphate farnesyltranstransferase (adding 4 isopentenyl units) (MNXR57009_i), EC 2.5.1.30
   Farnesyl diphosphate + 4 Isopentenyl diphosphate <-> 4 diphosphate(3-) + all-trans-Heptaprenyl diphosphate  (intracellular)
   Genes: ACFER_RS00570 [Acfer_0105] or MetaCyc_GHUL_112_MONOMER
   KEGG R09247

18. CAAX protease (MNXR61243_i), EC 3.4.22.-, 3.4.24.84
   H2O + S-Farnesyl protein <-> a peptide + Protein C-terminal S-farnesyl-L-cysteine  (intracellular)
   Genes: ACFER_RS03755 [Acfer_0716]
   KEGG R09845